beta-Lactam resistance - Streptococcus pyogenes MGAS6180 (serotype M28)
KEGG pathway spb01501
Organism: Streptococcus pyogenes MGAS6180 (serotype M28) (Prokaryotes > Bacteria > Bacilli > Streptococcus)
The steps and any description are KEGG's general ones. This genome's genes are matched to them by orthology.
Class: Human Diseases > Drug resistance: antimicrobial

The beta-lactam antibiotics are the most widely used group of antibiotics, which exert their effect by interfering with the structural crosslinking of peptidoglycans in bacterial cell walls. Over the past decades, a rapid increase in the number of beta-lactam-resistant clinical isolates is observed. Bacterial resistance to beta-lactam antibiotics can be achieved by any of the following strategies: producing inactivating enzymes called beta-lactamases, altering the beta-lactam targets of penicillin-binding proteins (PBPs), reducing transport of beta-lactams into the periplasmic space via changes in porins, and using the mechanisms for exclusion of beta-lactams by way of efflux pumps. Resistance may result from intrinsic properties of organisms, through gene mutations, and through plasmid- and transposon-specified genes.

## Interactions and regulation (reference wiring, genes placed by orthology)
* M28_Spy0010 [ampC] inhibits beta-Lactam antibiotics.
* beta-Lactam antibiotics inhibits pbp1A, pbp1b, pbp2A and M28_Spy1408 [pbp2X].
* beta-Lactam antibiotics indirectly activates oppA group (oppA, oppB, oppC, oppD, oppF).

## Genes
* M28_Spy0010: hypothetical protein [K01467; EC 3.5.2.6]
* oppA (M28_Spy0244): oligopeptide-binding protein [K15580]
* oppB (M28_Spy0245): oligopeptide transport system permease protein [K15581]
* oppC (M28_Spy0246): oligopeptide transport system permease protein [K15582]
* oppD (M28_Spy0247): oligopeptide transport ATP-binding protein [K15583]
* oppF (M28_Spy0248): oligopeptide transport ATP-binding protein [K10823]
* pbp1A (M28_Spy1396): multimodular transpeptidase-transglycosylase [K05366; EC 2.4.99.28, 3.4.16.4]
* pbp1b (M28_Spy0080): multimodular transpeptidase-transglycosylase PBP 1B [K03693]
* pbp2A (M28_Spy1739): multimodular transpeptidase-transglycosylase [K12555; EC 2.4.99.28, 3.4.16.4]
* M28_Spy1408: division specific D,D-transpeptidase [K12556]
